Cardiolipin Biosynthesis CL(a-13:0/i-13:0/i-19:0/i-22:0)[rac] (SMP0556932)

Organism: Bos taurus
Category: Metabolite Pathway / Metabolic
Propagated by homology from SMP0379756

Description
Cardiolipin (CL) is an important component of the inner mitochondrial membrane where it constitutes about 20% of the total lipid composition. It is essential for the optimal function of numerous enzymes that are involved in mitochondrial energy metabolism (Wikipedia). Cardiolipin biosynthesis occurs mainly in the mitochondria, but there also exists an alternative synthesis route for CDP-diacylglycerol that takes place in the endoplasmic reticulum. This second route may supplement this pathway. All membrane-localized enzymes are coloured dark green in the image. First, dihydroxyacetone phosphate (or glycerone phosphate) from glycolysis is used by the cytosolic enzyme glycerol-3-phosphate dehydrogenase [NAD(+)] to synthesize sn-glycerol 3-phosphate. Second, the mitochondrial outer membrane enzyme glycerol-3-phosphate acyltransferase esterifies an acyl-group to the sn-1 position of sn-glycerol 3-phosphate to form 1-acyl-sn-glycerol 3-phosphate (lysophosphatidic acid or LPA). Third, the enzyme 1-acyl-sn-glycerol-3-phosphate acyltransferase converts LPA into phosphatidic acid (PA or 1,2-diacyl-sn-glycerol 3-phosphate) by esterifying an acyl-group to the sn-2 position of the glycerol backbone. PA is then transferred to the inner mitochondrial membrane to continue cardiolipin synthesis. Fourth, magnesium-dependent phosphatidate cytidylyltransferase catalyzes the conversion of PA into CDP-diacylglycerol. Fifth, CDP-diacylglycerol--glycerol-3-phosphate 3-phosphatidyltransferase synthesizes phosphatidylglycerophosphate (PGP). Sixth, phosphatidylglycerophosphatase and protein-tyrosine phosphatase dephosphorylates PGP to form phosphatidylglycerol (PG). Last, cardiolipin synthase catalyzes the synthesis of cardiolipin by transferring a phosphatidyl group from a second CDP-diacylglycerol to PG. It requires a divalent metal cation cofactor.

Reactions among these elements
1. Dihydroxyacetone phosphate + NADH => Glycerol 3-phosphate + NAD; catalyst: Glycerol-3-phosphate dehydrogenase [NAD(+)], cytoplasmic (GPD1)
2. Anteisotridecanoyl-CoA + Glycerol 3-phosphate => Coenzyme A + LysoPA(a-13:0/0:0); catalyst: Glycerol-3-phosphate acyltransferase
3. LysoPA(a-13:0/0:0) + Isotridecanoyl-CoA => PA(a-13:0/i-13:0) + Coenzyme A; catalyst: 1-Acyl-sn-glycerol-3-phosphate acyltransferase epsilon
4. Cytidine triphosphate + PA(a-13:0/i-13:0) => Pyrophosphate + CDP-DG(a-13:0/i-13:0); catalyst: Phosphatidate cytidylyltransferase 2
5. CDP-DG(a-13:0/i-13:0) + Glycerol 3-phosphate => PGP(a-13:0/i-13:0) + Cytidine monophosphate; catalyst: CDP-diacylglycerol--glycerol-3-phosphate 3-phosphatidyltransferase, mitochondrial

Proteins
Glycerol-3-phosphate dehydrogenase [NAD(+)], cytoplasmic (GPD1, Q5EA88); Glycerol-3-phosphate dehydrogenase [NAD(+)], cytoplasmic (GPD1, Q2HJE6); Phosphatidate cytidylyltransferase 2 (CDS2, A0JNC1); CDP-diacylglycerol--glycerol-3-phosphate 3-phosphatidyltransferase, mitochondrial (PGS1, Q2KJ28); Glycerol-3-phosphate acyltransferase; 1-Acyl-sn-glycerol-3-phosphate acyltransferase epsilon; Phosphatidylglycerophosphatase and protein-tyrosine phosphatase 1; Cardiolipin synthase

Genes in the diagram
GPAM, AGPAT4, PTPMT1, CRLS1

Metabolites
Anteisotridecanoyl-CoA; CDP-DG(a-13:0/i-13:0); CDP-DG(i-19:0/i-22:0); Coenzyme A; Cytidine monophosphate; Cytidine triphosphate; Dihydroxyacetone phosphate; Glycerol 3-phosphate; Hydrogen Ion; Isotridecanoyl-CoA; LysoPA(a-13:0/0:0); NAD; NADH; PA(a-13:0/i-13:0); PG(16:0/16:0); PGP(a-13:0/i-13:0); Phosphate; Pyrophosphate; Water

References
PMID 16305752, PMID 16276094, PMID 19393038